A KEGG organism pathway
Organism: Cellvibrio sp. KY-YJ-3 (Prokaryotes > Bacteria > other Gammaproteobacteria > Cellvibrio)
Derived from the reference map by orthology, which does not show that the pathway is active here.

[Reactions]
- Cyclohexane-1-carboxylate => trans-4-Hydroxycyclohexanecarboxylate. Cyclohexane-1-carboxylate + 2 Reduced ferredoxin + Oxygen + 2 H+ <=> trans-4-Hydroxycyclohexanecarboxylate + 2 Oxidized ferredoxin + H2O (R13327, EC 1.14.15.40). Catalysed by 3-phenylpropionate/trans-cinnamate dioxygenase ferredoxin reductase component: D0B88_11650; ferredoxin, 2Fe-2S: D0B88_11655.
- Acetaldehyde <=> Acetyl-CoA. Acetaldehyde + CoA + NAD+ <=> Acetyl-CoA + NADH + H+ (R00228, EC 1.2.1.10). Catalysed by acetaldehyde dehydrogenase: D0B88_14845.
- 3-Oxoadipyl-CoA => Succinyl-CoA + Acetyl-CoA. Succinyl-CoA + Acetyl-CoA <=> CoA + 3-Oxoadipyl-CoA (R00829, EC 2.3.1.16). Catalysed by acetyl-CoA acyltransferase: fadA (D0B88_12400).
- 3-Hydroxypimeloyl-CoA => 3-Oxopimeloyl-CoA. 3-Hydroxypimeloyl-CoA + NAD+ <=> 3-Oxopimeloyl-CoA + NADH + H+ (R05305, EC 1.1.1.35). Catalysed by 3-hydroxyacyl-CoA dehydrogenase / enoyl-CoA hydratase / 3-hydroxybutyryl-CoA epimerase / enoyl-CoA isomerase: fadB (D0B88_12395).
- 3-Oxopimeloyl-CoA => Glutaryl-CoA. 3-Oxopimeloyl-CoA + CoA <=> Glutaryl-CoA + Acetyl-CoA (R05586, EC 2.3.1.16). Catalysed by acetyl-CoA acyltransferase: fadA.
- Crotonoyl-CoA => (S)-3-Hydroxybutanoyl-CoA. (S)-3-Hydroxybutanoyl-CoA <=> Crotonoyl-CoA + H2O (R03026, EC 4.2.1.17). Catalysed by 3-hydroxyacyl-CoA dehydrogenase / enoyl-CoA hydratase / 3-hydroxybutyryl-CoA epimerase / enoyl-CoA isomerase: fadB.
- Acetoacetyl-CoA => Acetyl-CoA. 2 Acetyl-CoA <=> CoA + Acetoacetyl-CoA (R00238, EC 2.3.1.16). Catalysed by acetyl-CoA acyltransferase: fadA.
- Glutaconyl-1-CoA => Crotonoyl-CoA. Glutaconyl-1-CoA <=> Crotonoyl-CoA + CO2 (R03028, EC 1.3.8.6, 7.2.4.5). Catalysed by carboxybiotin decarboxylase: D0B88_17440.

This pathway is Benzoate degradation - Cellvibrio sp. KY-YJ-3.
KEGG pathway cek00362
Class: Metabolism > Xenobiotics biodegradation and metabolism
